Pathway: Sulfur cycle - Leptotrichia sp. oral taxon 498
KEGG pathway leq01320
Organism: Leptotrichia sp. oral taxon 498 (Prokaryotes > Bacteria > Fusobacteriota > Leptotrichia)
Derived from the reference map by orthology, which does not show that the pathway is active here.
Class: Pathway map

[Reactions]
- Sulfate => Adenylyl sulfate. ATP + Sulfate <=> Diphosphate + Adenylyl sulfate (R00529, EC 2.7.7.4). Catalysed by sulfate adenylyltransferase subunit 1: BCB68_05980; sulfate adenylyltransferase subunit 2: BCB68_05985.
- Adenylyl sulfate => Sulfite. AMP + Sulfite + FAD <=> Adenylyl sulfate + FADH2 (R08553, EC 1.8.99.2). Catalysed by adenylylsulfate reductase, subunit A: BCB68_05995; adenylylsulfate reductase, subunit B: BCB68_05990.
- Hydrogen sulfide => L-Cysteine. O-Acetyl-L-serine + Hydrogen sulfide <=> L-Cysteine + Acetate (R00897, EC 2.5.1.47). Catalysed by cysteine synthase: BCB68_04345.

[Other genes on the map]
- BCB68_06005: ferredoxin--nitrite reductase [K00392; EC 1.8.7.1]

[Modules complete in this genome]
- Cysteine biosynthesis, serine => cysteine (M00021)
